AGORA2 Clostridioides difficile ATCC 9689: Miscellaneous
Organism: Clostridioides difficile ATCC 9689
13 reactions and 30 genes.

1. Amide hydrolase
   Amide + H2O <-> R total + Ammonium  (cytosol)
   Genes: (WP_009895375.1 or M018_RS0118870 or M018_RS0100005 or M018_RS0111925) or (M018_RS0118800 or WP_003434291.1)

2. cyclic 2,3-diphosphoglycerate synthase
   2,3-bisphosphonato-D-glycerate(5-) + ATP + H+ <-> ADP + Cyclic 2,3-bisphospho-D-glycerate + phosphate  (cytosol)
   Genes: ispF or M018_RS0114265

3. 2-Deoxyribonucleoside triphosphate:oxydized-thioredoxin 2-oxidoreductase
   2-Deoxyribonucleoside triphosphate + H2O + Oxidized thioredoxin <-> Ribonucleoside triphosphate + Reduced thioredoxin  (cytosol)
   Genes: WP_018112632.1

4. D-Glyceraldehyde 3-phosphate phosphatase
   L-arginine + Glyceraldehyde 3-phosphate <-> H+ + L-N2-(2-Carboxyethyl)arginine + phosphate  (cytosol)
   Genes: M018_RS0111125 or murA

5. Carboxylic Acid Dissociation, EC 4.2.1.1
   CO2 + H2O <-> H+ + Bicarbonate  (cytosol)
   Genes: M018_RS0100700 or KNZ77_RS10830

6. Peptidylproline Cis-Trans-Isomerase, EC 5.2.1.8
   Peptidylproline-(Omega=0) <-> Peptidylproline-(Omega=180)  (cytosol)
   Genes: WP_009896513.1 or KNZ77_RS06590

7. alcohol:NAD+ oxidoreductase
   2-Hydroxymethylnaphthalene + NAD+ <-> 2-Naphthaldehyde + H+ + NADH  (cytosol)
   Genes: KNZ77_RS15350 or M018_RS0101370 or KNZ77_RS09250 or M018_RS0119945 or M018_RS0104125 or WP_009898196.1 or M018_RS0119430 or M018_RS0103925 or WP_009895359.1 or M018_RS0103375

8. alcohol:NAD+ oxidoreductase
   1-Hydroxymethylnaphthalene + NAD+ <-> 1-Naphthaldehyde + H+ + NADH  (cytosol)
   Genes: KNZ77_RS15350 or KNZ77_RS09250 or M018_RS0101370 or M018_RS0104125 or M018_RS0119945 or WP_009898196.1 or M018_RS0119430 or M018_RS0103925 or WP_009895359.1 or M018_RS0103375

9. primary_alcohol:NAD+ oxidoreductase
   Primary alcohol + NAD+ <-> Aldehyde + H+ + NADH  (cytosol)
   Genes: KNZ77_RS09250 or M018_RS0101370 or M018_RS0104125 or M018_RS0119945 or WP_009898196.1 or M018_RS0119430 or WP_009895359.1 or M018_RS0103925 or M018_RS0103375 or KNZ77_RS15350

10. Aldehyde:oxygen oxidoreductase
   Aldehyde + H2O + O2 -> R total + Hydrogen peroxide + H+  (cytosol)
   Genes: WP_003435106.1 or WP_009897245.1 or WP_003434362.1

11. [Acetyl-CoA carboxylase] phosphate phosphohydrolase
   [Acetyl-CoA carboxylase] phosphate + H2O <-> [Acetyl-CoA carboxylase] + H+ + phosphate  (cytosol)
   Genes: KNZ77_RS11125 or KNZ77_RS17520

12. Secondary_alcohol:NAD+ oxidoreductase
   Secondary alcohol + NAD+ <-> H+ + Ketone + NADH  (cytosol)
   Genes: KNZ77_RS15350 or M018_RS0104125 or M018_RS0119945 or KNZ77_RS09250 or M018_RS0101370 or WP_009898196.1 or WP_009895359.1 or M018_RS0103925 or M018_RS0119430 or M018_RS0103375

13. (S)-Methylmalonate Semialdehyde:Oxygen Oxidoreductase Valine, Leucine And Isoleucine Degradation, EC 1.2.3.1
   Methylmalonate + Hydrogen peroxide + H+ <-> 2-methyl-3-oxopropanoate + H2O + O2  (cytosol)
   Genes: WP_009897245.1 or WP_003435106.1 or WP_003434362.1